Lactobacillus antri DSM 16041 (Tjmoutinho/Lactobacillus): genome-scale metabolic model of Limosilactobacillus antri DSM 16041
File 525309.3.xml in the GitHub repository Tjmoutinho/Lactobacillus.

The model has 1080 reactions, 1172 metabolites and 520 genes. Metabolites by compartment: cytosol 1092, extracellular 80.
The model file names no subsystems; reactions are grouped by the subsystem or pathway that their identifiers have in BiGG, VMH, KEGG or MetaCyc, so a group may be only a fragment of its pathway.

Subsystems (reactions, genes):
- Reactions with no subsystem: 318, 214
- Transport: 88, 60
- Exchange and demand reactions: 81, 0
- Purine metabolism: 51, 41
- Pyrimidine metabolism: 41, 37
- Glycolysis / Gluconeogenesis: 19, 36
- Galactose metabolism: 18, 10
- Fatty acid biosynthesis: 18, 4
- Arginine and proline metabolism: 17, 18
- Amino sugar and nucleotide sugar metabolism: 16, 16
- Pentose phosphate pathway: 16, 23
- Porphyrin and chlorophyll metabolism: 15, 4
- Glycine, serine and threonine metabolism: 14, 18
- Fatty acid elongation: 13, 2
- Alanine, aspartate and glutamate metabolism: 13, 15
- Ubiquinone and other terpenoid-quinone biosynthesis: 13, 8
- Pantothenate and CoA biosynthesis: 12, 8
- One carbon pool by folate: 11, 8
- Nicotinate and nicotinamide metabolism: 11, 14
- Pentose and glucuronate interconversions: 10, 19
- Cysteine and methionine metabolism: 10, 13
- Starch and sucrose metabolism: 9, 7
- Glycerophospholipid metabolism: 9, 6
- Terpenoid backbone biosynthesis: 9, 9
- Pyruvate metabolism: 9, 16
- Primary bile acid biosynthesis: 8, 4
- Riboflavin metabolism: 8, 6
- Thiamine metabolism: 8, 11
- Peptidoglycan biosynthesis: 7, 4
- Streptomycin biosynthesis: 7, 8
- Propanoate metabolism: 7, 11
- Lysine biosynthesis: 7, 4
- Fructose and mannose metabolism: 7, 8
- Glyoxylate and dicarboxylate metabolism: 7, 7
- Naphthalene degradation: 7, 7
- Vitamin B6 metabolism: 6, 3
- Anthocyanin biosynthesis: 6, 1
- Geraniol degradation: 5, 3
- Valine, leucine and isoleucine degradation: 5, 3
- Glycerolipid metabolism: 5, 10
- Folate biosynthesis: 4, 2
- Sphingolipid metabolism: 4, 3
- beta-Alanine metabolism: 4, 4
- Atrazine degradation: 4, 3
- Retinol metabolism: 4, 7
- Histidine metabolism: 4, 5
- Glutathione metabolism: 3, 6
- Methane metabolism: 3, 4
- Phenylalanine metabolism: 3, 3
- alpha-Linolenic acid metabolism: 3, 1
- Taurine and hypotaurine metabolism: 3, 3
- Inositol phosphate metabolism: 3, 2
- Fatty Acid Degradation: 3, 8
- Carbon fixation in photosynthetic organisms: 3, 3
- Butanoate metabolism: 3, 3
- Drug metabolism - cytochrome P450: 3, 6
- Tryptophan metabolism: 3, 2
- Citrate cycle (TCA cycle): 3, 2
- D-Glutamine and D-glutamate metabolism: 3, 3
- Benzoate degradation: 2, 2
- Limonene and pinene degradation: 2, 1
- Phenylalanine, tyrosine and tryptophan biosynthesis: 2, 2
- Ascorbate and aldarate metabolism: 2, 2
- Steroid biosynthesis: 2, 1
- Ether lipid metabolism: 2, 1
- Polycyclic aromatic hydrocarbon degradation: 2, 1
- Lysine degradation: 2, 1
- Chloroalkane and chloroalkene degradation: 2, 6
- Valine, leucine and isoleucine biosynthesis: 2, 1
- D-Alanine metabolism: 2, 2
- Carotenoid biosynthesis: 2, 2
- Glycosphingolipid biosynthesis - ganglio series: 2, 2
- Drug metabolism - other enzymes: 2, 3
- superpathway of chorismate metabolism: 2, 0
- Biosynthesis of siderophore group nonribosomal peptides: 1, 1
- (aminomethyl)phosphonate degradation: 1, 1
- Phosphonate and phosphinate metabolism: 1, 1
- pyruvate fermentation to opines: 1, 1
- L-proline biosynthesis II (from arginine): 1, 1
- fructan biosynthesis: 1, 2
- glycerol degradation I: 1, 1
- citrate lyase activation: 1, 1
- Clavulanic acid biosynthesis: 1, 2
- Aminobenzoate degradation: 1, 1
- acetyl-CoA fermentation to butanoate II: 1, 1
- Synthesis and degradation of ketone bodies: 1, 1
- 1,3-propanediol biosynthesis (engineered): 1, 1
- Lipoic acid metabolism: 1, 2
- succinoglycan biosynthesis: 1, 1
- Flavone and flavonol biosynthesis: 1, 2
- rubber biosynthesis: 1, 1
- Nitrogen metabolism: 1, 1
- sophoraflavanone G biosynthesis: 1, 1
- heterolactic fermentation: 1, 2
- ATP biosynthesis: 1, 5
- Lipopolysaccharide biosynthesis: 1, 1
- superpathway of methylglyoxal degradation: 1, 4
- aerobic respiration I (cytochrome c): 1, 1
- dibenzothiophene desulfurization: 1, 1
- lactose degradation II: 1, 1
- Toluene degradation: 1, 1
- Penicillin and cephalosporin biosynthesis: 1, 1
- Cyanoamino acid metabolism: 1, 1
- Selenocompound metabolism: 1, 1
- Metabolism of xenobiotics by cytochrome P450: 1, 6
- L-lysine biosynthesis V: 1, 1
- Sesquiterpenoid and triterpenoid biosynthesis: 1, 1
- Styrene degradation: 1, 1
- C5-Branched dibasic acid metabolism: 1, 1
- Tyrosine metabolism: 1, 6
- sedoheptulose bisphosphate bypass: 1, 2
- Polyketide sugar unit biosynthesis: 1, 1
- pentose phosphate pathway (oxidative branch) I: 1, 1
- 2'-deoxymugineic acid phytosiderophore biosynthesis: 1, 1
- superpathway of pentose and pentitol degradation: 1, 1
- enterobacterial common antigen biosynthesis: 1, 0
- L-isoleucine degradation I: 1, 0
- Sulfur metabolism: 1, 0
- poly(ribitol phosphate) wall teichoic acid biosynthesis I (B. subtilis): 1, 0
- superpathway of branched chain amino acid biosynthesis: 1, 0

Biomass reaction GramPositiveBiomass auto biomass: 41.2914 ATP + 0.00793966 NAD + 0.00793966 NADP + 0.00793966 CoA + 0.00793966 FAD + 0.00793966 Pyridoxal phosphate + 0.00793966 S-Adenosyl-L-methionine + 0.261005 L-Glutamate + 0.00793966 Heme + 0.00793966 Mn2+ + 0.409331 Glycine + 0.00793966 Zn2+ + 0.267561 L-Alanine + 0.0424026 GTP + 0.323695 L-Lysine + 0.148326 L-Aspartate + 0.00793966 GSH + 0.00793966 Sulfate + 0.193398 L-Arginine + 0.0261242 CTP + 0.261005 L-Glutamine + 0.216753 L-Serine + 0.00793966 TPP + 0.00793966 Cu2+ + 0.113498 L-Methionine + 0.0282247 UTP + 0.00793966 Ca2+ + 0.0544956 L-Tryptophan + 0.176189 L-Phenylalanine + 41.257 H+ + 0.11104 L-Tyrosine + 0.056954 L-Cysteine + 0.00793966 Tetrahydrofolate + 0.00793966 Cl- + 0.34746 L-Leucine + 0.0131409 dATP + 0.00793966 Putrescine + 0.0819482 L-Histidine + 0.161028 L-Proline + 0.148326 L-Asparagine + 0.00793966 Co2+ + 0.307716 L-Valine + 0.186842 L-Threonine + 0.00793966 Calomide + 0.00793966 10-Formyltetrahydrofolate + 0.00793966 K+ + 0.00793966 Riboflavin + 0.0137321 dGTP + 0.00793966 Mg + 0.00793966 Spermidine + 0.270429 L-Isoleucine + 0.00793966 5-Methyltetrahydrofolate + 0.0137321 dCTP + 0.0131409 TTP + 0.00793966 Siroheme + 0.00180606 Bactoprenyl diphosphate + 0.00793966 Fe2+ + 0.00793966 fe3 + 0.00180606 tcam + 0.00793966 ACP + 0.00793966 2-Demethylmenaquinone 8 + 0.00793966 Menaquinone 8 + 0.00858713 phosphatidylethanolamine dioctadecanoyl + 0.00858713 Phosphatidylglycerol dioctadecanoyl + 0.00793966 Ubiquinone-8 + 0.00180606 Peptidoglycan polymer (n subunits) + 0.00180606 glycerol teichoic acid (n=45), linked, unsubstituted + 0.00180606 glycerol teichoic acid (n=45), linked, D-ala substituted + 0.00180606 glycerol teichoic acid (n=45), linked, glucose substituted + 0.00858713 Diisoheptadecanoylphosphatidylethanolamine + 0.00858713 Dianteisoheptadecanoylphosphatidylethanolamine + 0.00858713 Diisoheptadecanoylphosphatidylglycerol + 0.00858713 Dianteisoheptadecanoylphosphatidylglycerol + 0.00180606 Stearoyllipoteichoic acid (n=24), linked, unsubstituted + 0.00180606 Isoheptadecanoyllipoteichoic acid (n=24), linked, unsubstituted + 0.00180606 Anteisoheptadecanoyllipoteichoic acid (n=24), linked, unsubstituted + 0.00180606 Stearoyllipoteichoic acid (n=24), linked, glucose substituted + 0.00180606 Isoheptadecanoyllipoteichoic acid (n=24), linked, glucose substituted + 0.00180606 Anteisoheptadecanoyllipoteichoic acid (n=24), linked, glucose substituted + 0.00180606 Stearoyllipoteichoic acid (n=24), linked, N-acetyl-D-glucosamine + 0.00180606 Isoheptadecanoyllipoteichoic acid (n=24), linked, N-acetyl-D-glucosamine + 0.00180606 Anteisoheptadecanoyllipoteichoic acid (n=24), linked, N-acetyl-D-glucosamine + 0.00180606 Stearoyllipoteichoic acid (n=24), linked, D-alanine substituted + 0.00180606 Isoheptadecanoyllipoteichoic acid (n=24), linked, D-alanine substituted + 0.00180606 Anteisoheptadecanoyllipoteichoic acid (n=24), linked, D-alanine substituted + 0.00858713 Stearoylcardiolipin (B. subtilis) + 0.00858713 Isoheptadecanoylcardiolipin (B. subtilis) + 0.00858713 Anteisoheptadecanoylcardiolipin (B. subtilis) + Protein biosynthesis + DNA replication + RNA transcription => 45.354 H2O + 41.257 ADP + 41.2491 Phosphate + 0.184892 PPi + 0.00793966 Dimethylbenzimidazole + 0.00793966 Cobinamide + Biomass + 0.00793966 apo-ACP + 0.00722423 Peptidoglycan polymer (n-1 subunits)